Transport, periplasmatic in Escherichia coli KTE76 (part 1 of 6)
Subsystem of AGORA2 Escherichia coli KTE76, a genome-scale metabolic model of Escherichia coli KTE76, version 2.01. It holds 1157 reactions.

reaction | equation | compartment | EC | gene rule | PMID
15DAPtex: 1,5-Diaminopentane diffusion extracellular to periplasm | 1,5-Diaminopentane [extracellular space] <-> 1,5-Diaminopentane [periplasm] | several | - | - | -
CADVtpp: Lysine/Cadaverine antiporter, periplasmatic | 1,5-Diaminopentane [cytosol] + H+ [periplasm] + L-lysine [periplasm] <-> 1,5-Diaminopentane [periplasm] + H+ [cytosol] + L-lysine [cytosol] | several | - | - | -
LYSt2rpp: L-lysine reversible transport via proton symport, periplasmatic | H+ [periplasm] + L-lysine [periplasm] <-> H+ [cytosol] + L-lysine [cytosol] | several | - | - | -
LYSt3pp: L-lysine transport out via proton antiport (cytoplasm to extracellular), periplasmatic | H+ [periplasm] + L-lysine [cytosol] -> H+ [cytosol] + L-lysine [periplasm] | several | - | - | -
LYS_Ltex: L-lysine diffusion extracellular to periplasm | L-lysine [extracellular space] <-> L-lysine [periplasm] | several | - | - | -
15DAPtpp: 1,5-Diaminopentane (cadaverine) export, periplasmatic | 1,5-Diaminopentane [cytosol] -> 1,5-Diaminopentane [periplasm] | several | - | - | -
1HIBUPGLU_Stex: 1-hydroxy S-ibuprofen-glucuronide diffusion extracellular to periplasm | 1-hydroxy S-ibuprofen-glucuronide [extracellular space] <-> 1-hydroxy S-ibuprofen-glucuronide [periplasm] | several | - | - | -
1HIBUPGLU_St2pp: Glucuronate transport in via proton symport (in),1-hydroxy S-ibuprofen-glucuronide, periplasmatic | 1-hydroxy S-ibuprofen-glucuronide [periplasm] + H+ [periplasm] -> 1-hydroxy S-ibuprofen-glucuronide [cytosol] + H+ [cytosol] | several | - | - | -
1HIBUP_Stepp: beta-glucuronidase reaction product export,1-hydroxy S-ibuprofen, periplasmatic | 1-hydroxy S-ibuprofen [cytosol] -> 1-hydroxy S-ibuprofen [periplasm] | several | - | - | -
1HIBUP_Stex: 1-hydroxy S-ibuprofen diffusion extracellular to periplasm | 1-hydroxy S-ibuprofen [extracellular space] <-> 1-hydroxy S-ibuprofen [periplasm] | several | - | - | -
1HMDGLUCtex: 1-OH-midazolam-glucuronide diffusion extracellular to periplasm | 1-OH-midazolam-glucuronide [extracellular space] <-> 1-OH-midazolam-glucuronide [periplasm] | several | - | - | -
1HMDGLUCt2pp: Glucuronate transport in via proton symport 1-OH-midazolam-glucuronide, periplasmatic | 1-OH-midazolam-glucuronide [periplasm] + H+ [periplasm] -> 1-OH-midazolam-glucuronide [cytosol] + H+ [cytosol] | several | - | - | -
1OHMDZtepp: beta-glucuronidase reaction product export 1-OH-midazolam, periplasmatic | 1-OH-midazolam [cytosol] -> 1-OH-midazolam [periplasm] | several | - | - | -
1OHMDZtex: 1-OH-midazolam diffusion extracellular to periplasm | 1-OH-midazolam [extracellular space] <-> 1-OH-midazolam [periplasm] | several | - | - | -
2DDGLCNtex: 2-Dehydro-3-deoxy-D-gluconate diffusion extracellular to periplasm | 2-Dehydro-3-deoxy-D-gluconate [extracellular space] <-> 2-Dehydro-3-deoxy-D-gluconate [periplasm] | several | - | - | -
DDGLCNt2rpp: 2-dehydro-3-deoxy-D-gluconate transport via proton symport, reversible, periplasmatic | 2-Dehydro-3-deoxy-D-gluconate [periplasm] + H+ [periplasm] <-> 2-Dehydro-3-deoxy-D-gluconate [cytosol] + H+ [cytosol] | several | - | - | -
2DMMQ8tex: 2-Demethylmenaquinone 8 diffusion extracellular to periplasm | 2-Demethylmenaquinone 8 [extracellular space] <-> 2-Demethylmenaquinone 8 [periplasm] | several | - | - | -
2DMMQ8abcpp: 2-Demethylmenaquinone 8 uptake via ABC transporter, periplasmatic | 2-Demethylmenaquinone 8 [periplasm] + ATP [cytosol] + H2O [cytosol] -> 2-Demethylmenaquinone 8 [cytosol] + ADP [cytosol] + H+ [cytosol] + phosphate [cytosol] | several | - | - | -
2HATVACIDGLUCtex: 2-hydroxy-atorvastatin-acyl-glucuronide diffusion extracellular to periplasm | 2-hydroxy-atorvastatin-acyl-glucuronide [extracellular space] <-> 2-hydroxy-atorvastatin-acyl-glucuronide [periplasm] | several | - | - | -
2HATVACIDGLUCt2pp: Glucuronate transport in via proton symport 2-hydroxy-atorvastatin-acyl-glucuronide, periplasmatic | 2-hydroxy-atorvastatin-acyl-glucuronide [periplasm] + H+ [periplasm] -> 2-hydroxy-atorvastatin-acyl-glucuronide [cytosol] + H+ [cytosol] | several | - | - | -
2HATVACIDtepp: beta-glucuronidase reaction product export 2-hydroxy-atorvastatin-acid / ortho-hydroxy-atorvastatin acid, periplasmatic | 2-hydroxy-atorvastatin-acid / ortho-hydroxy-atorvastatin acid [cytosol] -> 2-hydroxy-atorvastatin-acid / ortho-hydroxy-atorvastatin acid [periplasm] | several | - | - | -
2HATVACIDtex: 2-hydroxy-atorvastatin-acid / ortho-hydroxy-atorvastatin acid diffusion extracellular to periplasm | 2-hydroxy-atorvastatin-acid / ortho-hydroxy-atorvastatin acid [extracellular space] <-> 2-hydroxy-atorvastatin-acid / ortho-hydroxy-atorvastatin acid [periplasm] | several | - | - | -
2HATVLACGLUCtex: 2-hydroxy-atorvastatin-lactone-glucuronide diffusion extracellular to periplasm | 2-hydroxy-atorvastatin-lactone-glucuronide [extracellular space] <-> 2-hydroxy-atorvastatin-lactone-glucuronide [periplasm] | several | - | - | -
2HATVLACGLUCt2pp: Glucuronate transport in via proton symport 2-hydroxy-atorvastatin-lactone-glucuronide, periplasmatic | 2-hydroxy-atorvastatin-lactone-glucuronide [periplasm] + H+ [periplasm] -> 2-hydroxy-atorvastatin-lactone-glucuronide [cytosol] + H+ [cytosol] | several | - | - | -
2HATVLACtepp: beta-glucuronidase reaction product export 2-hydroxy-atorvastatin-lactone / ortho-hydroxy-atorvastatin lactone, periplasmatic | 2-hydroxy-atorvastatin-lactone / ortho-hydroxy-atorvastatin lactone [cytosol] -> 2-hydroxy-atorvastatin-lactone / ortho-hydroxy-atorvastatin lactone [periplasm] | several | - | - | -
2HATVLACtex: 2-hydroxy-atorvastatin-lactone / ortho-hydroxy-atorvastatin lactone diffusion extracellular to periplasm | 2-hydroxy-atorvastatin-lactone / ortho-hydroxy-atorvastatin lactone [extracellular space] <-> 2-hydroxy-atorvastatin-lactone / ortho-hydroxy-atorvastatin lactone [periplasm] | several | - | - | -
2HIBUPGLU_Stex: 2-hydroxy S-ibuprofen-glucuronide diffusion extracellular to periplasm | 2-hydroxy S-ibuprofen-glucuronide [extracellular space] <-> 2-hydroxy S-ibuprofen-glucuronide [periplasm] | several | - | - | -
2HIBUPGLU_St2pp: Glucuronate transport in via proton symport (in),2-hydroxy S-ibuprofen-glucuronide, periplasmatic | 2-hydroxy S-ibuprofen-glucuronide [periplasm] + H+ [periplasm] -> 2-hydroxy S-ibuprofen-glucuronide [cytosol] + H+ [cytosol] | several | - | - | -
2HIBUP_Stepp: beta-glucuronidase reaction product export,2-hydroxy-S-ibuprofen, periplasmatic | 2-hydroxy-S-ibuprofen [cytosol] -> 2-hydroxy-S-ibuprofen [periplasm] | several | - | - | -
2HIBUP_Stex: 2-hydroxy-S-ibuprofen diffusion extracellular to periplasm | 2-hydroxy-S-ibuprofen [extracellular space] <-> 2-hydroxy-S-ibuprofen [periplasm] | several | - | - | -
2OBUTtex: 2-Oxobutanoate diffusion extracellular to periplasm | 2-Oxobutanoate [extracellular space] <-> 2-Oxobutanoate [periplasm] | several | - | - | -
2OBUTt2rpp: 2-Oxobutanoate transport via proton symport, reversible, periplasmatic | 2-Oxobutanoate [periplasm] + H+ [periplasm] <-> 2-Oxobutanoate [cytosol] + H+ [cytosol] | several | - | - | -
2OH_CBZ_GLCtex: 2-Hydroxy Carbamazepine Glucuronide diffusion extracellular to periplasm | 2-Hydroxy Carbamazepine Glucuronide [extracellular space] <-> 2-Hydroxy Carbamazepine Glucuronide [periplasm] | several | - | - | -
2OH_CBZ_GLCt2pp: Glucuronate transport in via proton symport 2-Hydroxy Carbamazepine Glucuronide, periplasmatic | 2-Hydroxy Carbamazepine Glucuronide [periplasm] + H+ [periplasm] -> 2-Hydroxy Carbamazepine Glucuronide [cytosol] + H+ [cytosol] | several | - | - | -
2OH_CBZtepp: beta-glucuronidase reaction product export 2-Hydroxycarbamazepine, periplasmatic | 2-Hydroxycarbamazepine [cytosol] -> 2-Hydroxycarbamazepine [periplasm] | several | - | - | -
2OH_CBZtex: 2-Hydroxycarbamazepine diffusion extracellular to periplasm | 2-Hydroxycarbamazepine [extracellular space] <-> 2-Hydroxycarbamazepine [periplasm] | several | - | - | -
2OH_MTZ_GLCtex: 2-Hydroxymetronidazole Glucuronide diffusion extracellular to periplasm | 2-Hydroxymetronidazole Glucuronide [extracellular space] <-> 2-Hydroxymetronidazole Glucuronide [periplasm] | several | - | - | -
2OH_MTZ_GLCt2pp: Glucuronate transport in via proton symport 2-Hydroxymetronidazole Glucuronide, periplasmatic | 2-Hydroxymetronidazole Glucuronide [periplasm] + H+ [periplasm] -> 2-Hydroxymetronidazole Glucuronide [cytosol] + H+ [cytosol] | several | - | - | -
2OH_MTZtepp: beta-glucuronidase reaction product export 2-Hydroxymetronidazole, periplasmatic | 2-Hydroxymetronidazole [cytosol] -> 2-Hydroxymetronidazole [periplasm] | several | - | - | -
2OH_MTZtex: 2-Hydroxymetronidazole diffusion extracellular to periplasm | 2-Hydroxymetronidazole [extracellular space] <-> 2-Hydroxymetronidazole [periplasm] | several | - | - | -
34DHPHEtex: L-dopa diffusion extracellular to periplasm | L-dopa [extracellular space] <-> L-dopa [periplasm] | several | - | - | -
DOPA34DHPHEtpp: L-Dopa/Dopamine antiport, periplasmatic | L-dopa [periplasm] + Dopamine [cytosol] <-> L-dopa [cytosol] + Dopamine [periplasm] | several | - | - | -
DOPAtex: Dopamine diffusion extracellular to periplasm | Dopamine [extracellular space] <-> Dopamine [periplasm] | several | - | - | -
3HIBUPGLU_Stex: 3-hydroxy S-ibuprofen-glucuronide diffusion extracellular to periplasm | 3-hydroxy S-ibuprofen-glucuronide [extracellular space] <-> 3-hydroxy S-ibuprofen-glucuronide [periplasm] | several | - | - | -
3HIBUPGLU_St2pp: Glucuronate transport in via proton symport (in),3-hydroxy S-ibuprofen-glucuronide, periplasmatic | 3-hydroxy S-ibuprofen-glucuronide [periplasm] + H+ [periplasm] -> 3-hydroxy S-ibuprofen-glucuronide [cytosol] + H+ [cytosol] | several | - | - | -
3HIBUP_Stepp: beta-glucuronidase reaction product export,3-hydroxy S-ibuprofen, periplasmatic | 3-hydroxy S-ibuprofen [cytosol] -> 3-hydroxy S-ibuprofen [periplasm] | several | - | - | -
3HIBUP_Stex: 3-hydroxy S-ibuprofen diffusion extracellular to periplasm | 3-hydroxy S-ibuprofen [extracellular space] <-> 3-hydroxy S-ibuprofen [periplasm] | several | - | - | -
3MEACMPtepp: beta-glucuronidase reaction product export 3-methoxy-acetaminophen, periplasmatic | 3-methoxy-acetaminophen [cytosol] -> 3-methoxy-acetaminophen [periplasm] | several | - | - | -
3MEACMPtex: 3-methoxy-acetaminophen diffusion extracellular to periplasm | 3-methoxy-acetaminophen [extracellular space] <-> 3-methoxy-acetaminophen [periplasm] | several | - | - | -
3OH_CBZ_GLCtex: 3-Hydroxy Carbamazepine Glucuronide diffusion extracellular to periplasm | 3-Hydroxy Carbamazepine Glucuronide [extracellular space] <-> 3-Hydroxy Carbamazepine Glucuronide [periplasm] | several | - | - | -
3OH_CBZ_GLCt2pp: Glucuronate transport in via proton symport 3-Hydroxy Carbamazepine Glucuronide, periplasmatic | 3-Hydroxy Carbamazepine Glucuronide [periplasm] + H+ [periplasm] -> 3-Hydroxy Carbamazepine Glucuronide [cytosol] + H+ [cytosol] | several | - | - | -
3OH_CBZtepp: beta-glucuronidase reaction product export 3-Hydroxycarbamazepine, periplasmatic | 3-Hydroxycarbamazepine [cytosol] -> 3-Hydroxycarbamazepine [periplasm] | several | - | - | -
3OH_CBZtex: 3-Hydroxycarbamazepine diffusion extracellular to periplasm | 3-Hydroxycarbamazepine [extracellular space] <-> 3-Hydroxycarbamazepine [periplasm] | several | - | - | -
3OH_DLOR_GLCtex: 3-Hydroxydesloratadine Glucuronide diffusion extracellular to periplasm | 3-Hydroxydesloratadine Glucuronide [extracellular space] <-> 3-Hydroxydesloratadine Glucuronide [periplasm] | several | - | - | -
3OH_DLOR_GLCt2pp: Glucuronate transport in via proton symport 3-Hydroxydesloratadine Glucuronide, periplasmatic | 3-Hydroxydesloratadine Glucuronide [periplasm] + H+ [periplasm] -> 3-Hydroxydesloratadine Glucuronide [cytosol] + H+ [cytosol] | several | - | - | -
3OH_DLORtepp: beta-glucuronidase reaction product export 3-Hydroxydesloratadine, periplasmatic | 3-Hydroxydesloratadine [cytosol] -> 3-Hydroxydesloratadine [periplasm] | several | - | - | -
3OH_DLORtex: 3-Hydroxydesloratadine diffusion extracellular to periplasm | 3-Hydroxydesloratadine [extracellular space] <-> 3-Hydroxydesloratadine [periplasm] | several | - | - | -
3OH_MDEA_GLCtex: 3-Hydroxy N-Desethylamiodarone Glucuronide (3-Hydroxy_MDEA_Glc) (M15) diffusion extracellular to periplasm | 3-Hydroxy N-Desethylamiodarone Glucuronide (3-Hydroxy_MDEA_Glc) (M15) [extracellular space] <-> 3-Hydroxy N-Desethylamiodarone Glucuronide (3-Hydroxy_MDEA_Glc) (M15) [periplasm] | several | - | - | -
3OH_MDEA_GLCt2pp: Glucuronate transport in via proton symport 3-Hydroxy N-Desethylamiodarone Glucuronide (3-Hydroxy_MDEA_Glc) (M15), periplasmatic | 3-Hydroxy N-Desethylamiodarone Glucuronide (3-Hydroxy_MDEA_Glc) (M15) [periplasm] + H+ [periplasm] -> 3-Hydroxy N-Desethylamiodarone Glucuronide (3-Hydroxy_MDEA_Glc) (M15) [cytosol] + H+ [cytosol] | several | - | - | -
3OH_MDEAtepp: beta-glucuronidase reaction product export 3-Hydroxy N-Desethylamiodarone (3-Hydroxy_MDEA) (M8), periplasmatic | 3-Hydroxy N-Desethylamiodarone (3-Hydroxy_MDEA) (M8) [cytosol] -> 3-Hydroxy N-Desethylamiodarone (3-Hydroxy_MDEA) (M8) [periplasm] | several | - | - | -
3OH_MDEAtex: 3-Hydroxy N-Desethylamiodarone (3-Hydroxy_MDEA) (M8) diffusion extracellular to periplasm | 3-Hydroxy N-Desethylamiodarone (3-Hydroxy_MDEA) (M8) [extracellular space] <-> 3-Hydroxy N-Desethylamiodarone (3-Hydroxy_MDEA) (M8) [periplasm] | several | - | - | -
3OH_MXN_GLCtex: 3-Hydroxymorphinan O-Glucuronide diffusion extracellular to periplasm | 3-Hydroxymorphinan O-Glucuronide [extracellular space] <-> 3-Hydroxymorphinan O-Glucuronide [periplasm] | several | - | - | -
3OH_MXN_GLCt2pp: Glucuronate transport in via proton symport 3-Hydroxymorphinan O-Glucuronide, periplasmatic | 3-Hydroxymorphinan O-Glucuronide [periplasm] + H+ [periplasm] -> 3-Hydroxymorphinan O-Glucuronide [cytosol] + H+ [cytosol] | several | - | - | -
3OH_MXNtepp: beta-glucuronidase reaction product export 3-Hydroxymorphinan, periplasmatic | 3-Hydroxymorphinan [cytosol] -> 3-Hydroxymorphinan [periplasm] | several | - | - | -
3OH_MXNtex: 3-Hydroxymorphinan diffusion extracellular to periplasm | 3-Hydroxymorphinan [extracellular space] <-> 3-Hydroxymorphinan [periplasm] | several | - | - | -
4ABUTtex: 4-Aminobutanoate diffusion extracellular to periplasm | 4-Aminobutanoate [extracellular space] <-> 4-Aminobutanoate [periplasm] | several | - | - | -
ABUTt2pp: 4-aminobutyrate reversible transport in via proton symport, irreversible, periplasmatic | 4-Aminobutanoate [periplasm] + H+ [periplasm] -> 4-Aminobutanoate [cytosol] + H+ [cytosol] | several | - | - | -
GLUABUTt7pp: 4-aminobutyrate/glutamate antiport, periplasmatic | 4-Aminobutanoate [cytosol] + L-glutamate [periplasm] <-> 4-Aminobutanoate [periplasm] + L-glutamate [cytosol] | several | - | - | -
4ABZtex: 4-Aminobenzoate diffusion extracellular to periplasm | 4-Aminobenzoate [extracellular space] <-> 4-Aminobenzoate [periplasm] | several | - | - | -
4ABZt2pp: 4-aminobenzoic acid transport via proton symport, periplasmatic | 4-Aminobenzoate [periplasm] + H+ [periplasm] -> 4-Aminobenzoate [cytosol] + H+ [cytosol] | several | - | - | -
4DH_TPNO_1GLCtex: 4-Dehydroxytempol 1-O-Glucuronide diffusion extracellular to periplasm | 4-Dehydroxytempol 1-O-Glucuronide [extracellular space] <-> 4-Dehydroxytempol 1-O-Glucuronide [periplasm] | several | - | - | -
4DH_TPNO_1GLCt2pp: Glucuronate transport in via proton symport 4-Dehydroxytempol 1-O-Glucuronide, periplasmatic | 4-Dehydroxytempol 1-O-Glucuronide [periplasm] + H+ [periplasm] -> 4-Dehydroxytempol 1-O-Glucuronide [cytosol] + H+ [cytosol] | several | - | - | -
4DH_TPNOtepp: beta-glucuronidase reaction product export 4-Dehydroxytempol, periplasmatic | 4-Dehydroxytempol [cytosol] -> 4-Dehydroxytempol [periplasm] | several | - | - | -
4DH_TPNOtex: 4-Dehydroxytempol diffusion extracellular to periplasm | 4-Dehydroxytempol [extracellular space] <-> 4-Dehydroxytempol [periplasm] | several | - | - | -
4HMDGLUCtex: 4-OH-midazolam-glucuronide diffusion extracellular to periplasm | 4-OH-midazolam-glucuronide [extracellular space] <-> 4-OH-midazolam-glucuronide [periplasm] | several | - | - | -
4HMDGLUCt2pp: Glucuronate transport in via proton symport 4-OH-midazolam-glucuronide, periplasmatic | 4-OH-midazolam-glucuronide [periplasm] + H+ [periplasm] -> 4-OH-midazolam-glucuronide [cytosol] + H+ [cytosol] | several | - | - | -
4HOXPACDtex: (4-hydroxyphenyl)acetaldehyde diffusion extracellular to periplasm | (4-hydroxyphenyl)acetaldehyde [extracellular space] <-> (4-hydroxyphenyl)acetaldehyde [periplasm] | several | - | - | -
4HOXPACDt2rpp: (4-hydroxyphenyl)acetaldehyde transport in via proton symport reversible, periplasmatic | (4-hydroxyphenyl)acetaldehyde [periplasm] + H+ [periplasm] <-> (4-hydroxyphenyl)acetaldehyde [cytosol] + H+ [cytosol] | several | - | - | -
4OHMDZtepp: beta-glucuronidase reaction product export 4-OH-midazolam, periplasmatic | 4-OH-midazolam [cytosol] -> 4-OH-midazolam [periplasm] | several | - | - | -
4OHMDZtex: 4-OH-midazolam diffusion extracellular to periplasm | 4-OH-midazolam [extracellular space] <-> 4-OH-midazolam [periplasm] | several | - | - | -
4OH_DCF_GLCtex: 4-Hydroxydiclofenac Glucuronide diffusion extracellular to periplasm | 4-Hydroxydiclofenac Glucuronide [extracellular space] <-> 4-Hydroxydiclofenac Glucuronide [periplasm] | several | - | - | -
4OH_DCF_GLCt2pp: Glucuronate transport in via proton symport 4-Hydroxydiclofenac Glucuronide, periplasmatic | 4-Hydroxydiclofenac Glucuronide [periplasm] + H+ [periplasm] -> 4-Hydroxydiclofenac Glucuronide [cytosol] + H+ [cytosol] | several | - | - | -
4OH_DCFtepp: beta-glucuronidase reaction product export 4-Hydroxydiclofenac, periplasmatic | 4-Hydroxydiclofenac [cytosol] -> 4-Hydroxydiclofenac [periplasm] | several | - | - | -
4OH_DCFtex: 4-Hydroxydiclofenac diffusion extracellular to periplasm | 4-Hydroxydiclofenac [extracellular space] <-> 4-Hydroxydiclofenac [periplasm] | several | - | - | -
4OH_KP_GLCtex: 4-Hydroxybenzyl Ketoprofen Glucuronide diffusion extracellular to periplasm | 4-Hydroxybenzyl Ketoprofen Glucuronide [extracellular space] <-> 4-Hydroxybenzyl Ketoprofen Glucuronide [periplasm] | several | - | - | -
4OH_KP_GLCt2pp: Glucuronate transport in via proton symport 4-Hydroxybenzyl Ketoprofen Glucuronide, periplasmatic | 4-Hydroxybenzyl Ketoprofen Glucuronide [periplasm] + H+ [periplasm] -> 4-Hydroxybenzyl Ketoprofen Glucuronide [cytosol] + H+ [cytosol] | several | - | - | -
4OH_KPtepp: beta-glucuronidase reaction product export 4-Hydroxybenzyl Ketoprofen, periplasmatic | 4-Hydroxybenzyl Ketoprofen [cytosol] -> 4-Hydroxybenzyl Ketoprofen [periplasm] | several | - | - | -
4OH_KPtex: 4-Hydroxybenzyl Ketoprofen diffusion extracellular to periplasm | 4-Hydroxybenzyl Ketoprofen [extracellular space] <-> 4-Hydroxybenzyl Ketoprofen [periplasm] | several | - | - | -
4OH_LEVOLE_GLCtex: 4-Hydroxy Levamisole Glucuronide diffusion extracellular to periplasm | 4-Hydroxy Levamisole Glucuronide [extracellular space] <-> 4-Hydroxy Levamisole Glucuronide [periplasm] | several | - | - | -
4OH_LEVOLE_GLCt2pp: Glucuronate transport in via proton symport 4-Hydroxy Levamisole Glucuronide, periplasmatic | 4-Hydroxy Levamisole Glucuronide [periplasm] + H+ [periplasm] -> 4-Hydroxy Levamisole Glucuronide [cytosol] + H+ [cytosol] | several | - | - | -
4OH_LEVOLEtepp: beta-glucuronidase reaction product export 4-Hydroxy Levamisole (M1), periplasmatic | 4-Hydroxy Levamisole (M1) [cytosol] -> 4-Hydroxy Levamisole (M1) [periplasm] | several | - | - | -
4OH_LEVOLEtex: 4-Hydroxy Levamisole (M1) diffusion extracellular to periplasm | 4-Hydroxy Levamisole (M1) [extracellular space] <-> 4-Hydroxy Levamisole (M1) [periplasm] | several | - | - | -
4OH_METH_GLCtex: 4-Hydroxymethamphetamine Glucuronide diffusion extracellular to periplasm | 4-Hydroxymethamphetamine Glucuronide [extracellular space] <-> 4-Hydroxymethamphetamine Glucuronide [periplasm] | several | - | - | -
4OH_METH_GLCt2pp: Glucuronate transport in via proton symport 4-Hydroxymethamphetamine Glucuronide, periplasmatic | 4-Hydroxymethamphetamine Glucuronide [periplasm] + H+ [periplasm] -> 4-Hydroxymethamphetamine Glucuronide [cytosol] + H+ [cytosol] | several | - | - | -
4OH_METHtepp: beta-glucuronidase reaction product export 4-Hydroxymethamphetamine, periplasmatic | 4-Hydroxymethamphetamine [cytosol] -> 4-Hydroxymethamphetamine [periplasm] | several | - | - | -
4OH_METHtex: 4-Hydroxymethamphetamine diffusion extracellular to periplasm | 4-Hydroxymethamphetamine [extracellular space] <-> 4-Hydroxymethamphetamine [periplasm] | several | - | - | -
4OH_PROPL_GLCtex: 4-Hydroxypropranolol Glucuronide diffusion extracellular to periplasm | 4-Hydroxypropranolol Glucuronide [extracellular space] <-> 4-Hydroxypropranolol Glucuronide [periplasm] | several | - | - | -
4OH_PROPL_GLCt2pp: Glucuronate transport in via proton symport 4-Hydroxypropranolol Glucuronide, periplasmatic | 4-Hydroxypropranolol Glucuronide [periplasm] + H+ [periplasm] -> 4-Hydroxypropranolol Glucuronide [cytosol] + H+ [cytosol] | several | - | - | -
4OH_PROPLtepp: beta-glucuronidase reaction product export 4-Hydroxypropanolol, periplasmatic | 4-Hydroxypropanolol [cytosol] -> 4-Hydroxypropanolol [periplasm] | several | - | - | -
4OH_PROPLtex: 4-Hydroxypropanolol diffusion extracellular to periplasm | 4-Hydroxypropanolol [extracellular space] <-> 4-Hydroxypropanolol [periplasm] | several | - | - | -
4OH_TRZ_GLCtex: 4-Hydroxy Triazolam Glucuronide diffusion extracellular to periplasm | 4-Hydroxy Triazolam Glucuronide [extracellular space] <-> 4-Hydroxy Triazolam Glucuronide [periplasm] | several | - | - | -
4OH_TRZ_GLCt2pp: Glucuronate transport in via proton symport 4-Hydroxy Triazolam Glucuronide, periplasmatic | 4-Hydroxy Triazolam Glucuronide [periplasm] + H+ [periplasm] -> 4-Hydroxy Triazolam Glucuronide [cytosol] + H+ [cytosol] | several | - | - | -
4OH_TRZtepp: beta-glucuronidase reaction product export 4-Hydroxytriazolam, periplasmatic | 4-Hydroxytriazolam [cytosol] -> 4-Hydroxytriazolam [periplasm] | several | - | - | -
4OH_TRZtex: 4-Hydroxytriazolam diffusion extracellular to periplasm | 4-Hydroxytriazolam [extracellular space] <-> 4-Hydroxytriazolam [periplasm] | several | - | - | -
4OH_VCZ_GLCtex: 4-Hydroxyvoriconazole Glucuronide diffusion extracellular to periplasm | 4-Hydroxyvoriconazole Glucuronide [extracellular space] <-> 4-Hydroxyvoriconazole Glucuronide [periplasm] | several | - | - | -
4OH_VCZ_GLCt2pp: Glucuronate transport in via proton symport 4-Hydroxyvoriconazole Glucuronide, periplasmatic | 4-Hydroxyvoriconazole Glucuronide [periplasm] + H+ [periplasm] -> 4-Hydroxyvoriconazole Glucuronide [cytosol] + H+ [cytosol] | several | - | - | -
4OH_VCZtepp: beta-glucuronidase reaction product export 4-Hydroxyvoriconazole, periplasmatic | 4-Hydroxyvoriconazole [cytosol] -> 4-Hydroxyvoriconazole [periplasm] | several | - | - | -
4OH_VCZtex: 4-Hydroxyvoriconazole diffusion extracellular to periplasm | 4-Hydroxyvoriconazole [extracellular space] <-> 4-Hydroxyvoriconazole [periplasm] | several | - | - | -
5ASAtex: 5-aminosalicylic acid (Mesalamine) diffusion extracellular to periplasm | 5-Aminosalicylic Acid (Mesalamine) [extracellular space] <-> 5-Aminosalicylic Acid (Mesalamine) [periplasm] | several | - | - | -
5ASAppp: 5-aminosalicylic acid permease, periplasmatic | 5-Aminosalicylic Acid (Mesalamine) [periplasm] <-> 5-Aminosalicylic Acid (Mesalamine) [cytosol] | several | - | - | -
5FURAtex: 5-Fluorouracil diffusion extracellular to periplasm | 5-Fluorouracil [extracellular space] <-> 5-Fluorouracil [periplasm] | several | - | - | -
5FURAtpp: 5-Fluorouracil transport via Faciliated Diffusion, periplasmatic | 5-Fluorouracil [periplasm] <-> 5-Fluorouracil [cytosol] | several | - | - | -
5MTHFtex: 5-Methyltetrahydrofolate diffusion extracellular to periplasm | 5-Methyltetrahydrofolate [extracellular space] <-> 5-Methyltetrahydrofolate [periplasm] | several | - | - | -
5OHFVSGLUtex: 5-hydroxy-fluvastatin-glucuronide diffusion extracellular to periplasm | 5-hydroxy-fluvastatin-glucuronide [extracellular space] <-> 5-hydroxy-fluvastatin-glucuronide [periplasm] | several | - | - | -
5OHFVSGLUt2pp: Glucuronate transport in via proton symport 5-hydroxy-fluvastatin-glucuronide, periplasmatic | 5-hydroxy-fluvastatin-glucuronide [periplasm] + H+ [periplasm] -> 5-hydroxy-fluvastatin-glucuronide [cytosol] + H+ [cytosol] | several | - | - | -
5OHFVStepp: beta-glucuronidase reaction product export 5-hydroxy-fluvastatin, periplasmatic | 5-hydroxy-fluvastatin [cytosol] -> 5-hydroxy-fluvastatin [periplasm] | several | - | - | -
5OHFVStex: 5-hydroxy-fluvastatin diffusion extracellular to periplasm | 5-hydroxy-fluvastatin [extracellular space] <-> 5-hydroxy-fluvastatin [periplasm] | several | - | - | -
5OH_SULFP_GLCtex: 5-Hydroxy-Sulfapyridine-O-Glucuronide diffusion extracellular to periplasm | 5-Hydroxy-Sulfapyridine-O-Glucuronide [extracellular space] <-> 5-Hydroxy-Sulfapyridine-O-Glucuronide [periplasm] | several | - | - | -
5OH_SULFP_GLCt2pp: Glucuronate transport in via proton symport 5-Hydroxy-Sulfapyridine-O-Glucuronide, periplasmatic | 5-Hydroxy-Sulfapyridine-O-Glucuronide [periplasm] + H+ [periplasm] -> 5-Hydroxy-Sulfapyridine-O-Glucuronide [cytosol] + H+ [cytosol] | several | - | - | -
5OH_SULFPtepp: beta-glucuronidase reaction product export 5-Hydroxy-Sulfapyridine, periplasmatic | 5-Hydroxy-Sulfapyridine [cytosol] -> 5-Hydroxy-Sulfapyridine [periplasm] | several | - | - | -
5OH_SULFPtex: 5-Hydroxy-Sulfapyridine diffusion extracellular to periplasm | 5-Hydroxy-Sulfapyridine [extracellular space] <-> 5-Hydroxy-Sulfapyridine [periplasm] | several | - | - | -
6BHGLZGLCtex: 6-beta-OH-gliclazide-glucuronide diffusion extracellular to periplasm | 6-beta-OH-gliclazide-glucuronide [extracellular space] <-> 6-beta-OH-gliclazide-glucuronide [periplasm] | several | - | - | -
6BHGLZGLCt2pp: Glucuronate transport in via proton symport 6-beta-OH-gliclazide-glucuronide, periplasmatic | 6-beta-OH-gliclazide-glucuronide [periplasm] + H+ [periplasm] -> 6-beta-OH-gliclazide-glucuronide [cytosol] + H+ [cytosol] | several | - | - | -
6BHGLZtepp: beta-glucuronidase reaction product export 6-beta-OH-gliclazide, periplasmatic | 6-beta-OH-gliclazide [cytosol] -> 6-beta-OH-gliclazide [periplasm] | several | - | - | -
6BHGLZtex: 6-beta-OH-gliclazide diffusion extracellular to periplasm | 6-beta-OH-gliclazide [extracellular space] <-> 6-beta-OH-gliclazide [periplasm] | several | - | - | -
6OHFVSGLUtex: 6-hydroxy-fluvastatin-glucuronide diffusion extracellular to periplasm | 6-hydroxy-fluvastatin-glucuronide [extracellular space] <-> 6-hydroxy-fluvastatin-glucuronide [periplasm] | several | - | - | -
6OHFVSGLUt2pp: Glucuronate transport in via proton symport 6-hydroxy-fluvastatin-glucuronide, periplasmatic | 6-hydroxy-fluvastatin-glucuronide [periplasm] + H+ [periplasm] -> 6-hydroxy-fluvastatin-glucuronide [cytosol] + H+ [cytosol] | several | - | - | -
6OHFVStepp: beta-glucuronidase reaction product export 6-hydroxy-fluvastatin, periplasmatic | 6-hydroxy-fluvastatin [cytosol] -> 6-hydroxy-fluvastatin [periplasm] | several | - | - | -
6OHFVStex: 6-hydroxy-fluvastatin diffusion extracellular to periplasm | 6-hydroxy-fluvastatin [extracellular space] <-> 6-hydroxy-fluvastatin [periplasm] | several | - | - | -
7A_CZPtex: 7-Aminoclonazepam diffusion extracellular to periplasm | 7-Aminoclonazepam [extracellular space] <-> 7-Aminoclonazepam [periplasm] | several | - | - | -
7BHGLZGLCtex: 7-beta-OH-gliclazide-glucuronide diffusion extracellular to periplasm | 7-beta-OH-gliclazide-glucuronide [extracellular space] <-> 7-beta-OH-gliclazide-glucuronide [periplasm] | several | - | - | -
7BHGLZGLCt2pp: Glucuronate transport in via proton symport (in),7-beta-OH-gliclazide-glucuronide, periplasmatic | 7-beta-OH-gliclazide-glucuronide [periplasm] + H+ [periplasm] -> 7-beta-OH-gliclazide-glucuronide [cytosol] + H+ [cytosol] | several | - | - | -
7BHGLZtepp: beta-glucuronidase reaction product export,7-beta-OH-gliclazide, periplasmatic | 7-beta-OH-gliclazide [cytosol] -> 7-beta-OH-gliclazide [periplasm] | several | - | - | -
7BHGLZtex: 7-beta-OH-gliclazide diffusion extracellular to periplasm | 7-beta-OH-gliclazide [extracellular space] <-> 7-beta-OH-gliclazide [periplasm] | several | - | - | -
7DHCDCHOLtex: 7-Dehydrochenodeoxycholate diffusion extracellular to periplasm | 7-Dehydrochenodeoxycholate [extracellular space] <-> 7-Dehydrochenodeoxycholate [periplasm] | several | - | - | -
7OCHOLATEtex: 3alpha,12alpha-Dihydroxy-7-oxo-5beta-cholanate diffusion extracellular to periplasm | 3alpha,12alpha-Dihydroxy-7-oxo-5beta-cholanate [extracellular space] <-> 3alpha,12alpha-Dihydroxy-7-oxo-5beta-cholanate [periplasm] | several | - | - | -
BIACt4pp: Bile acid transport, 7-Dehydrocholate, periplasmatic | 3alpha,12alpha-Dihydroxy-7-oxo-5beta-cholanate [periplasm] + H+ [periplasm] <-> 3alpha,12alpha-Dihydroxy-7-oxo-5beta-cholanate [cytosol] + H+ [cytosol] | several | - | - | -
7OH_EFV_GLCtex: 7-hydroxy-Efavirenz Glucuronide diffusion extracellular to periplasm | 7-hydroxy-Efavirenz Glucuronide [extracellular space] <-> 7-hydroxy-Efavirenz Glucuronide [periplasm] | several | - | - | -
7OH_EFV_GLCt2pp: Glucuronate transport in via proton symport 7-hydroxy-Efavirenz Glucuronide, periplasmatic | 7-hydroxy-Efavirenz Glucuronide [periplasm] + H+ [periplasm] -> 7-hydroxy-Efavirenz Glucuronide [cytosol] + H+ [cytosol] | several | - | - | -
7OH_EFVtepp: beta-glucuronidase reaction product export 7-hydroxy-Efavirenz, periplasmatic | 7-hydroxy-Efavirenz [cytosol] -> 7-hydroxy-Efavirenz [periplasm] | several | - | - | -
7OH_EFVtex: 7-hydroxy-Efavirenz diffusion extracellular to periplasm | 7-hydroxy-Efavirenz [extracellular space] <-> 7-hydroxy-Efavirenz [periplasm] | several | - | - | -
814DIOH_EFV_GLCtex: 8,14-Dihydroxyefavirenz Glucuronide diffusion extracellular to periplasm | 8,14-Dihydroxyefavirenz Glucuronide [extracellular space] <-> 8,14-Dihydroxyefavirenz Glucuronide [periplasm] | several | - | - | -
814DIOH_EFV_GLCt2pp: Glucuronate transport in via proton symport 8 14-Dihydroxyefavirenz Glucuronide, periplasmatic | 8,14-Dihydroxyefavirenz Glucuronide [periplasm] + H+ [periplasm] -> 8,14-Dihydroxyefavirenz Glucuronide [cytosol] + H+ [cytosol] | several | - | - | -
814DIOH_EFVtepp: beta-glucuronidase reaction product export 8 14-Dihydroxyefavirenz, periplasmatic | 8,14-Dihydroxyefavirenz [cytosol] -> 8,14-Dihydroxyefavirenz [periplasm] | several | - | - | -
814DIOH_EFVtex: 8,14-Dihydroxyefavirenz diffusion extracellular to periplasm | 8,14-Dihydroxyefavirenz [extracellular space] <-> 8,14-Dihydroxyefavirenz [periplasm] | several | - | - | -
8OH_EFV_GLCtex: 8-hydroxy-Efavirenz Glucuronide diffusion extracellular to periplasm | 8-hydroxy-Efavirenz Glucuronide [extracellular space] <-> 8-hydroxy-Efavirenz Glucuronide [periplasm] | several | - | - | -
8OH_EFV_GLCt2pp: Glucuronate transport in via proton symport 8-hydroxy-Efavirenz Glucuronide, periplasmatic | 8-hydroxy-Efavirenz Glucuronide [periplasm] + H+ [periplasm] -> 8-hydroxy-Efavirenz Glucuronide [cytosol] + H+ [cytosol] | several | - | - | -
8OH_EFVtepp: beta-glucuronidase reaction product export 8-hydroxy-Efavirenz, periplasmatic | 8-hydroxy-Efavirenz [cytosol] -> 8-hydroxy-Efavirenz [periplasm] | several | - | - | -
8OH_EFVtex: 8-hydroxy-Efavirenz diffusion extracellular to periplasm | 8-hydroxy-Efavirenz [extracellular space] <-> 8-hydroxy-Efavirenz [periplasm] | several | - | - | -
AC5ASAppp: N-Acetyl-5-Aminosalicylic Acid permease, periplasmatic | N-Acetyl-5-Aminosalicylic Acid [cytosol] <-> N-Acetyl-5-Aminosalicylic Acid [periplasm] | several | - | - | -
AC5ASAtex: N-Acetyl-5-Aminosalicylic Acid diffusion extracellular to periplasm | N-Acetyl-5-Aminosalicylic Acid [extracellular space] <-> N-Acetyl-5-Aminosalicylic Acid [periplasm] | several | - | - | -
ACACtex: acetoacetate diffusion extracellular to periplasm | Acetoacetate [extracellular space] <-> Acetoacetate [periplasm] | several | - | - | -
ACACt2pp: Acetoacetate Transport via Proton Symport, periplasmatic | Acetoacetate [periplasm] + H+ [periplasm] <-> Acetoacetate [cytosol] + H+ [cytosol] | several | - | - | -
ACALDtex: acetaldehyde diffusion extracellular to periplasm | Acetaldehyde [extracellular space] <-> Acetaldehyde [periplasm] | several | - | - | -
ACALDtpp: Acetaldehyde Reversible Transport, periplasmatic | Acetaldehyde [periplasm] <-> Acetaldehyde [cytosol] | several | - | - | -
ACGAMtex: N-acetyl-D-glucosamine diffusion extracellular to periplasm | N-acetyl-D-glucosamine [extracellular space] <-> N-acetyl-D-glucosamine [periplasm] | several | - | - | -
ACGAptspp: N-Acetyl-D-glucosamine transport via PEP:Pyr PTS, periplasmatic | N-acetyl-D-glucosamine [periplasm] + Phosphoenolpyruvate [cytosol] -> N-acetyl-D-glucosamine 6-phosphate(2-) [cytosol] + Pyruvate [cytosol] | several | - | - | -
ACISNZDppp: N-Acetylisoniazid permease, periplasmatic | N-Acetylisoniazid [cytosol] <-> N-Acetylisoniazid [periplasm] | several | - | - | -
ACISNZDtex: N-Acetylisoniazid diffusion extracellular to periplasm | N-Acetylisoniazid [extracellular space] <-> N-Acetylisoniazid [periplasm] | several | - | - | -
ACMPGLUtex: Acetaminophen glucuronide diffusion extracellular to periplasm | Acetaminophen glucuronide [extracellular space] <-> Acetaminophen glucuronide [periplasm] | several | - | - | -
ACMPGLUt2pp: Glucuronate transport in via proton symport Acetaminophen glucuronide, periplasmatic | Acetaminophen glucuronide [periplasm] + H+ [periplasm] -> Acetaminophen glucuronide [cytosol] + H+ [cytosol] | several | - | - | -
ACMP_GLCtex: Acetaminophen Glucuronide diffusion extracellular to periplasm | Acetaminophen Glucuronide [extracellular space] <-> Acetaminophen Glucuronide [periplasm] | several | - | - | -
ACMP_GLCt2pp: Glucuronate transport in via proton symport Acetaminophen Glucuronide, periplasmatic | Acetaminophen Glucuronide [periplasm] + H+ [periplasm] -> Acetaminophen Glucuronide [cytosol] + H+ [cytosol] | several | - | - | -
ACMPtepp: beta-glucuronidase reaction product export Acetaminophen, periplasmatic | acetaminophen/ paracetamol [cytosol] -> acetaminophen/ paracetamol [periplasm] | several | - | - | -
ACMPtex: acetaminophen/ paracetamol diffusion extracellular to periplasm | acetaminophen/ paracetamol [extracellular space] <-> acetaminophen/ paracetamol [periplasm] | several | - | - | -
AC_AMN_B_GLY_GLCtex: Acetyl 4-Aminobenzoylglycine Glucuronide diffusion extracellular to periplasm | Acetyl 4-Aminobenzoylglycine Glucuronide [extracellular space] <-> Acetyl 4-Aminobenzoylglycine Glucuronide [periplasm] | several | - | - | -
AC_AMN_B_GLY_GLCt2pp: Glucuronate transport in via proton symport Acetyl 4-Aminobenzoylglycine Glucuronide, periplasmatic | Acetyl 4-Aminobenzoylglycine Glucuronide [periplasm] + H+ [periplasm] -> Acetyl 4-Aminobenzoylglycine Glucuronide [cytosol] + H+ [cytosol] | several | - | - | -
AC_AMN_B_GLYtepp: beta-glucuronidase reaction product export Acetyl 4-Aminobenzoylglycine, periplasmatic | Acetyl 4-Aminobenzoylglycine [cytosol] -> Acetyl 4-Aminobenzoylglycine [periplasm] | several | - | - | -
AC_AMN_B_GLYtex: Acetyl 4-Aminobenzoylglycine diffusion extracellular to periplasm | Acetyl 4-Aminobenzoylglycine [extracellular space] <-> Acetyl 4-Aminobenzoylglycine [periplasm] | several | - | - | -
ACtex: acetate diffusion extracellular to periplasm | Acetate [extracellular space] <-> Acetate [periplasm] | several | - | - | -
ACtrpp: acetate transporter, periplasmatic | Acetate [periplasm] <-> Acetate [cytosol] | several | - | - | -
ADNtex: Adenosine diffusion extracellular to periplasm | Adenosine [extracellular space] <-> Adenosine [periplasm] | several | - | - | -
ADNCNT3tcpp: Adenosine Transport Cnt3, periplasmatic | Adenosine [periplasm] + H+ [periplasm] <-> Adenosine [cytosol] + H+ [cytosol] | several | - | - | -
ADOCBLtex: Adenosylcobalamin diffusion extracellular to periplasm | Adenosylcobalamin [extracellular space] <-> Adenosylcobalamin [periplasm] | several | - | - | -
ADOCBLabcpp: Adenosylcobalamin transport via ABC system, periplasmatic | Adenosylcobalamin [periplasm] + ATP [cytosol] + H2O [cytosol] -> Adenosylcobalamin [cytosol] + ADP [cytosol] + H+ [cytosol] + phosphate [cytosol] | several | - | - | -
CBLTDepp: Release of B12 by SIMPle Diffusion, periplasmatic | Adenosylcobalamin [cytosol] -> Adenosylcobalamin [periplasm] | several | - | - | -
AKGtex: 2-Oxoglutarate diffusion extracellular to periplasm | 2-Oxoglutarate [extracellular space] <-> 2-Oxoglutarate [periplasm] | several | - | - | -
AKGt2rpp: 2-oxoglutarate reversible transport via symport, periplasmatic | 2-Oxoglutarate [periplasm] + H+ [periplasm] <-> 2-Oxoglutarate [cytosol] + H+ [cytosol] | several | - | - | -
ALAASPtex: L-alanyl-L-aspartate diffusion extracellular to periplasm | L-alanyl-L-aspartate [extracellular space] <-> L-alanyl-L-aspartate [periplasm] | several | - | - | -